MetaCyc:uracil degradation I (reductive) in an organism or community that the file does not name
Subsystem of Model Exported from COBRA Toolbox (emilpaulitz/PCM), a genome-scale metabolic model of an organism or community that the file does not name. It holds 5 reactions and 1 gene.

1. 3-ureidopropanoate amidohydrolase (R00905)
   H2O, water + H+, proton + 3-Ureidopropionate => beta-Alanine + CO2, carbon dioxide + Ammonia  (chloroplast)
   Note: Evidence and GPR from Uniprot or BRENDA

2. 5,6-Dihydrouracil:NADP+ oxidoreductase (R00978)
   Nicotinamide adenine dinucleotide phosphate + 5,6-Dihydrouracil => Nicotinamide adenine dinucleotide phosphate - reduced + H+, proton + Uracil  (chloroplast)
   Genes: ATBla_1_3G26990

3. 5,6-Dihydrouracil:NADP+ oxidoreductase (reversible) (R00978_REV)
   Nicotinamide adenine dinucleotide phosphate - reduced + H+, proton + Uracil => Nicotinamide adenine dinucleotide phosphate + 5,6-Dihydrouracil  (chloroplast)
   Genes: ATBla_1_3G26990

4. 5,6-dihydrouracil amidohydrolase (R02269)
   H2O, water + 5,6-Dihydrouracil => 3-Ureidopropionate  (chloroplast)
   Note: Evidence and GPR from Uniprot or BRENDA

5. 5,6-dihydrouracil amidohydrolase (reversible) (R02269_REV)
   3-Ureidopropionate => H2O, water + 5,6-Dihydrouracil  (chloroplast)
   Note: Evidence and GPR from Uniprot or BRENDA